One subsystem of B_producta (DriesClose/Validation-PaRMMoSaHN), a genome-scale metabolic model of an organism or community that the file does not name: 19 reactions and 1 gene.

- CoA + 3-Oxoadipyl-CoA → Acetyl-CoA + Succinyl-CoA in the cytosol. Succinyl-CoA:acetyl-CoA C-acyltransferase (EC 2.3.1.9, 2.3.1.16), encoded by OCPOBL_18985.
- Acetyl-CoA + Propionyl-CoA ⇌ CoA + 2-Methylacetoacetyl-CoA in the cytosol. acetyl-CoA:propanoyl-CoA 2-C-acetyltransferase (EC 2.3.1.9, 2.3.1.16), encoded by OCPOBL_18985.
- Acetyl-CoA + Butyryl-CoA ⇌ CoA + 3-Oxohexanoyl-CoA in the cytosol. butanoyl-CoA:acetyl-CoA C-butanoyltransferase (EC 2.3.1.9, 2.3.1.16), encoded by OCPOBL_18985.
- Acetyl-CoA + Octanoyl-CoA ⇌ CoA + 3-Oxodecanoyl-CoA in the cytosol. Octanoyl-CoA:acetyl-CoA C-acyltransferase (EC 2.3.1.9, 2.3.1.16), encoded by OCPOBL_18985.
- Acetyl-CoA + Myristoyl-CoA ⇌ CoA + 3-Oxopalmitoyl-CoA in the cytosol. myristoyl-CoA:acetylCoA C-myristoyltransferase (EC 2.3.1.9, 2.3.1.16), encoded by OCPOBL_18985.
- Acetyl-CoA + Decanoyl-CoA ⇌ CoA + 3-Oxododecanoyl-CoA in the cytosol. Decanoyl-CoA:acetyl-CoA C-acyltransferase (EC 2.3.1.9, 2.3.1.16), encoded by OCPOBL_18985.
- Acetyl-CoA + Hexanoyl-CoA ⇌ CoA + 3-Oxooctanoyl-CoA in the cytosol. Hexanoyl-CoA:acetyl-CoA C-acyltransferase (EC 2.3.1.9, 2.3.1.16), encoded by OCPOBL_18985.
- CoA + Benzoyl acetyl-CoA ⇌ H+ + Acetyl-CoA + Benzoyl-CoA in the cytosol. rxn03796 (EC 2.3.1.9, 2.3.1.16), encoded by OCPOBL_18985.
- Acetyl-CoA + Acyl-CoA ⇌ CoA + 3-Oxoacyl-CoA in the cytosol. Acyl-CoA:acetyl-CoA C-acyltransferase (EC 2.3.1.9, 2.3.1.16), encoded by OCPOBL_18985.
- Acetyl-CoA + Lauroyl-CoA ⇌ CoA + 3-Oxotetradecanoyl-CoA in the cytosol. Lauroyl-CoA:acetyl-CoA C-acyltransferase (EC 2.3.1.9, 2.3.1.16), encoded by OCPOBL_18985.
- Acetyl-CoA + OPC6-CoA ⇌ CoA + 3-Oxo-OPC8-CoA in the cytosol. rxn07681 (EC 2.3.1.9, 2.3.1.16), encoded by OCPOBL_18985.
- Acetyl-CoA + OPC4-CoA ⇌ CoA + 3-Oxo-OPC6-CoA in the cytosol. rxn07685 (EC 2.3.1.9, 2.3.1.16), encoded by OCPOBL_18985.
- Acetyl-CoA + (+)-7-Isojasmonic acid CoA ⇌ CoA + 3-Oxo-OPC4-CoA in the cytosol. rxn07689 (EC 2.3.1.9, 2.3.1.16), encoded by OCPOBL_18985.
- Acetyl-CoA + (4Z,7Z,10Z,13Z,16Z,19Z)-Docosahexaenoyl-CoA ⇌ CoA + (6Z,9Z,12Z,15Z,18Z,21Z)-3-Oxotetracosahexa-6,9,12,15,18,21-enoyl-CoA in the cytosol. rxn07727 (EC 2.3.1.9, 2.3.1.16), encoded by OCPOBL_18985.
- Acetyl-CoA + (4Z,7Z,10Z,13Z,16Z)-Docosapentaenoyl-CoA ⇌ CoA + (6Z,9Z,12Z,15Z,18Z)-3-Oxotetracosapenta-6,9,12,15,18-enoyl-CoA in the cytosol. rxn07743 (EC 2.3.1.9, 2.3.1.16), encoded by OCPOBL_18985.
- CoA + 7-Methyl-3-oxo-6-octenoyl-CoA ⇌ Acetyl-CoA + 5-Methylhex-4-enoyl-CoA in the cytosol. 7-methyl-3-oxo-6-octenoyl-CoA:acetyl-CoA C-acyltransferase (EC 2.3.1.9, 2.3.1.16), encoded by OCPOBL_18985.
- CoA + 5-Methyl-3-oxo-4-hexenoyl-CoA ⇌ H+ + Acetyl-CoA + Dimethylacryloyl-CoA in the cytosol. 3-methylcrotonyl-CoA:acetyl-CoA C-acyltransferase (EC 2.3.1.9, 2.3.1.16), encoded by OCPOBL_18985.
- CoA + 3alpha,7alpha-Dihydroxy-5beta-24-oxocholestanoyl-CoA → Propionyl-CoA + Chenodeoxyglycocholoyl-CoA in the cytosol. acetyl-CoA C-acyltransferase, putative / 3-ketoacyl-CoA thiolase, putative (EC 2.3.1.9, 2.3.1.16), encoded by OCPOBL_18985.
- CoA + 3-Oxostearoyl-CoA → H+ + Acetyl-CoA + Palmitoyl-CoA in the cytosol. 3-ketoacyl-CoA thiolase (EC 2.3.1.9, 2.3.1.16), encoded by OCPOBL_18985.

Subsystem: 10-trans-heptadecenoyl-CoA degradation (MFE-dependent, yeast)